One subsystem of iHN637_CO (FrekMown/chemocobra), a genome-scale metabolic model of an organism or community that the file does not name: 12 reactions and 10 genes.
The model file names no subsystems; reactions are grouped by the subsystem or pathway that their identifiers have in BiGG, VMH, KEGG or MetaCyc, so a group may be only a fragment of its pathway.

1. 5-hydroxybenzimidazole synthase
   5-amino-1-(5-phospho-D-ribosyl)imidazole => 5-hydroxybenzimidazole + Formate + Ammonium + Phosphate  (cytosol)

2. 5-hydroxybenzimidazole methyltransferase
   5-hydroxybenzimidazole + 2 S-Adenosyl-L-methionine + NADPH => 2 S-Adenosyl-L-homocysteine + 5,6-Dimethylbenzimidazole + H2O + H+ + NADP+  (cytosol)

3. Adenosylcobinamide-phosphate synthase, EC 6.3.1.10
   Adenosyl-cobyric acid + 1-Aminopropan-2-ol + ATP => Adenosyl cobinamide + ADP + H+ + Phosphate  (cytosol)
   Genes: CLJU_RS15775

4. Adenosylcobinamide-phosphate synthase, EC 6.3.1.10
   Adenosyl-cobyric acid + D-1-Aminopropan-2-ol O-phosphate + ATP => Adenosyl cobinamide phosphate + ADP + H+ + Phosphate  (cytosol)
   Genes: CLJU_RS15775

5. Precorrin-4 C11-methyltransferase, EC 2.1.1.133
   S-Adenosyl-L-methionine + Cobalt-precorrin 4 => S-Adenosyl-L-homocysteine + Cobalt-precorrin 5 + H+  (cytosol)
   Genes: cbiF

6. Precorrin-5 C1-methyltransferase, EC 2.1.1.-
   S-Adenosyl-L-methionine + Cobalt-precorrin 5 + H2O => Acetaldehyde + S-Adenosyl-L-homocysteine + Cobalt-precorrin 6 + H+  (cytosol)
   Genes: CLJU_RS15730 and CLJU_RS15705

7. Precorrin-6Y C5,15-methyltransferase (decarboxylating), EC 2.1.1.132
   2 S-Adenosyl-L-methionine + Cobalt-dihydro-precorrin 6 => 2 S-Adenosyl-L-homocysteine + CO2 + Cobalt-precorrin 8 + H+  (cytosol)
   Genes: CLJU_RS15725 and CLJU_RS15720

8. Precorrin-8X methylmutase, EC 5.4.99.60
   Cobalt-precorrin 8 <=> Cobyrinate  (cytosol)
   Genes: cbiC

9. Cob(II)yrinate a,c-diamide synthase (glutamine-hydrolysing)
   2 ATP + Cobyrinate + 2 L-Glutamine + H2O => 2 ADP + Cob(II)yrinate a,c diamide + 2 L-Glutamate + H+ + Diphosphate  (cytosol)
   Genes: CLJU_RS15745

10. Cob(II)yrinic acid a,c-diamide reductase
   2 Cob(II)yrinate a,c diamide + NADH => 2 Cob(I)yrinate a,c diamide + H+ + NAD+  (cytosol)

11. Oxygen Independent coproporphyrinogen-III oxidase
   2 S-Adenosyl-L-methionine + Coproporphyrinogen III + 2 Ferredoxin (oxidized form 4:2) + 2 NADPH => 2 CO2 + 2 5'-Deoxyadenosine + 2 Ferredoxin (reduced form 4:2) + 2 H+ + 2 L-Methionine + 2 NADP+ + Protoporphyrinogen IX  (cytosol)
   Genes: CLJU_RS03910

12. Sirohydrochlorin cobaltochelatase, EC 4.99.1.3
   Co2+ + Dihydrosirohydrochlorin => Cobalt-precorrin-2 + 3 H+  (cytosol)
   Genes: CLJU_RS15695

Genes: CLJU_RS15775, cbiF, CLJU_RS15730, CLJU_RS15705, CLJU_RS15725, CLJU_RS15720, cbiC, CLJU_RS03910, CLJU_RS15745, CLJU_RS15695

Subsystem: Vitamins and Cofactor Biosynthesis